ecMouseGEM_batch (ecModels, model): Fatty acid activation (cytosolic) (part 5 of 5)
Organism: an organism that the file does not name
1270 reactions and 16 genes.

1031. (arm)
   12,15,18,21-tetracosatetraenoic acid + ATP + CoA → pmet_MA-R00393  (cytosol)
   Genes: Acsbg1 or Acsbg2 or Acsl1 or Acsl3 or Acsl4 or Acsl5 or Acsl6 or Meikin or Slc27a2

1032. (No1)
   4.6296e-05 prot_Q99PU5 + pmet_MA-R00393 → 12,15,18,21-tetracosatetraenoyl-CoA + AMP + PPi  (cytosol)
   Genes: Acsbg1

1033. (reversible) (arm)
   12,15,18,21-tetracosatetraenoyl-CoA + AMP + PPi → pmet_MA-R00393_REV  (cytosol)
   Genes: Acsbg1 or Acsbg2 or Acsl1 or Acsl3 or Acsl4 or Acsl5 or Acsl6 or Meikin or Slc27a2

1034. (reversible) (No1)
   4.6296e-05 prot_Q99PU5 + pmet_MA-R00393_REV → 12,15,18,21-tetracosatetraenoic acid + ATP + CoA  (cytosol)
   Genes: Acsbg1

1035. (reversible) (No2)
   4.6296e-05 prot_Q2XU92 + pmet_MA-R00393_REV → 12,15,18,21-tetracosatetraenoic acid + ATP + CoA  (cytosol)
   Genes: Acsbg2

1036. (reversible) (No3)
   4.6296e-05 prot_P41216 + pmet_MA-R00393_REV → 12,15,18,21-tetracosatetraenoic acid + ATP + CoA  (cytosol)
   Genes: Acsl1

1037. (reversible) (No4)
   4.6296e-05 prot_Q9CZW4 + pmet_MA-R00393_REV → 12,15,18,21-tetracosatetraenoic acid + ATP + CoA  (cytosol)
   Genes: Acsl3

1038. (reversible) (No5)
   4.6296e-05 prot_Q9QUJ7 + pmet_MA-R00393_REV → 12,15,18,21-tetracosatetraenoic acid + ATP + CoA  (cytosol)
   Genes: Acsl4

1039. (reversible) (No6)
   4.6296e-05 prot_Q8JZR0 + pmet_MA-R00393_REV → 12,15,18,21-tetracosatetraenoic acid + ATP + CoA  (cytosol)
   Genes: Acsl5

1040. (reversible) (No7)
   4.6296e-05 prot_Q91WC3 + pmet_MA-R00393_REV → 12,15,18,21-tetracosatetraenoic acid + ATP + CoA  (cytosol)
   Genes: Acsl6

1041. (reversible) (No8)
   4.6296e-05 prot_Q5F2C3 + pmet_MA-R00393_REV → 12,15,18,21-tetracosatetraenoic acid + ATP + CoA  (cytosol)
   Genes: Meikin

1042. (reversible) (No9)
   4.6296e-05 prot_O35488 + pmet_MA-R00393_REV → 12,15,18,21-tetracosatetraenoic acid + ATP + CoA  (cytosol)
   Genes: Slc27a2

1043. (No2)
   4.6296e-05 prot_Q2XU92 + pmet_MA-R00393 → 12,15,18,21-tetracosatetraenoyl-CoA + AMP + PPi  (cytosol)
   Genes: Acsbg2

1044. (No3)
   4.6296e-05 prot_P41216 + pmet_MA-R00393 → 12,15,18,21-tetracosatetraenoyl-CoA + AMP + PPi  (cytosol)
   Genes: Acsl1

1045. (No4)
   4.6296e-05 prot_Q9CZW4 + pmet_MA-R00393 → 12,15,18,21-tetracosatetraenoyl-CoA + AMP + PPi  (cytosol)
   Genes: Acsl3

1046. (No5)
   4.6296e-05 prot_Q9QUJ7 + pmet_MA-R00393 → 12,15,18,21-tetracosatetraenoyl-CoA + AMP + PPi  (cytosol)
   Genes: Acsl4

1047. (No6)
   4.6296e-05 prot_Q8JZR0 + pmet_MA-R00393 → 12,15,18,21-tetracosatetraenoyl-CoA + AMP + PPi  (cytosol)
   Genes: Acsl5

1048. (No7)
   4.6296e-05 prot_Q91WC3 + pmet_MA-R00393 → 12,15,18,21-tetracosatetraenoyl-CoA + AMP + PPi  (cytosol)
   Genes: Acsl6

1049. (No8)
   4.6296e-05 prot_Q5F2C3 + pmet_MA-R00393 → 12,15,18,21-tetracosatetraenoyl-CoA + AMP + PPi  (cytosol)
   Genes: Meikin

1050. (No9)
   4.6296e-05 prot_O35488 + pmet_MA-R00393 → 12,15,18,21-tetracosatetraenoyl-CoA + AMP + PPi  (cytosol)
   Genes: Slc27a2

1051. (arm)
   AMP + linoleoyl-CoA + PPi → pmet_MA-R00397  (cytosol)
   Genes: Acsbg1 or Acsbg2 or Acsl1 or Acsl3 or Acsl4 or Acsl5 or Acsl6 or Meikin or Slc27a2

1052. (No1)
   4.6296e-05 prot_Q99PU5 + pmet_MA-R00397 → ATP + CoA + linoleate  (cytosol)
   Genes: Acsbg1

1053. (reversible) (arm)
   ATP + CoA + linoleate → pmet_MA-R00397_REV  (cytosol)
   Genes: Acsbg1 or Acsbg2 or Acsl1 or Acsl3 or Acsl4 or Acsl5 or Acsl6 or Meikin or Slc27a2

1054. (reversible) (No1)
   4.6296e-05 prot_Q99PU5 + pmet_MA-R00397_REV → AMP + linoleoyl-CoA + PPi  (cytosol)
   Genes: Acsbg1

1055. (reversible) (No2)
   4.6296e-05 prot_Q2XU92 + pmet_MA-R00397_REV → AMP + linoleoyl-CoA + PPi  (cytosol)
   Genes: Acsbg2

1056. (reversible) (No3)
   4.6296e-05 prot_P41216 + pmet_MA-R00397_REV → AMP + linoleoyl-CoA + PPi  (cytosol)
   Genes: Acsl1

1057. (reversible) (No4)
   4.6296e-05 prot_Q9CZW4 + pmet_MA-R00397_REV → AMP + linoleoyl-CoA + PPi  (cytosol)
   Genes: Acsl3

1058. (reversible) (No5)
   4.6296e-05 prot_Q9QUJ7 + pmet_MA-R00397_REV → AMP + linoleoyl-CoA + PPi  (cytosol)
   Genes: Acsl4

1059. (reversible) (No6)
   4.6296e-05 prot_Q8JZR0 + pmet_MA-R00397_REV → AMP + linoleoyl-CoA + PPi  (cytosol)
   Genes: Acsl5

1060. (reversible) (No7)
   4.6296e-05 prot_Q91WC3 + pmet_MA-R00397_REV → AMP + linoleoyl-CoA + PPi  (cytosol)
   Genes: Acsl6

1061. (reversible) (No8)
   4.6296e-05 prot_Q5F2C3 + pmet_MA-R00397_REV → AMP + linoleoyl-CoA + PPi  (cytosol)
   Genes: Meikin

1062. (reversible) (No9)
   4.6296e-05 prot_O35488 + pmet_MA-R00397_REV → AMP + linoleoyl-CoA + PPi  (cytosol)
   Genes: Slc27a2

1063. (No2)
   4.6296e-05 prot_Q2XU92 + pmet_MA-R00397 → ATP + CoA + linoleate  (cytosol)
   Genes: Acsbg2

1064. (No3)
   4.6296e-05 prot_P41216 + pmet_MA-R00397 → ATP + CoA + linoleate  (cytosol)
   Genes: Acsl1

1065. (No4)
   4.6296e-05 prot_Q9CZW4 + pmet_MA-R00397 → ATP + CoA + linoleate  (cytosol)
   Genes: Acsl3

1066. (No5)
   4.6296e-05 prot_Q9QUJ7 + pmet_MA-R00397 → ATP + CoA + linoleate  (cytosol)
   Genes: Acsl4

1067. (No6)
   4.6296e-05 prot_Q8JZR0 + pmet_MA-R00397 → ATP + CoA + linoleate  (cytosol)
   Genes: Acsl5

1068. (No7)
   4.6296e-05 prot_Q91WC3 + pmet_MA-R00397 → ATP + CoA + linoleate  (cytosol)
   Genes: Acsl6

1069. (No8)
   4.6296e-05 prot_Q5F2C3 + pmet_MA-R00397 → ATP + CoA + linoleate  (cytosol)
   Genes: Meikin

1070. (No9)
   4.6296e-05 prot_O35488 + pmet_MA-R00397 → ATP + CoA + linoleate  (cytosol)
   Genes: Slc27a2

1071. (arm)
   AMP + gamma-linolenoyl-CoA + PPi → pmet_MA-R00401  (cytosol)
   Genes: Acsbg1 or Acsbg2 or Acsl1 or Acsl3 or Acsl4 or Acsl5 or Acsl6 or Meikin or Slc27a2

1072. (No1)
   4.6296e-05 prot_Q99PU5 + pmet_MA-R00401 → ATP + CoA + gamma-linolenate  (cytosol)
   Genes: Acsbg1

1073. (reversible) (arm)
   ATP + CoA + gamma-linolenate → pmet_MA-R00401_REV  (cytosol)
   Genes: Acsbg1 or Acsbg2 or Acsl1 or Acsl3 or Acsl4 or Acsl5 or Acsl6 or Meikin or Slc27a2

1074. (reversible) (No1)
   4.6296e-05 prot_Q99PU5 + pmet_MA-R00401_REV → AMP + gamma-linolenoyl-CoA + PPi  (cytosol)
   Genes: Acsbg1

1075. (reversible) (No2)
   4.6296e-05 prot_Q2XU92 + pmet_MA-R00401_REV → AMP + gamma-linolenoyl-CoA + PPi  (cytosol)
   Genes: Acsbg2

1076. (reversible) (No3)
   4.6296e-05 prot_P41216 + pmet_MA-R00401_REV → AMP + gamma-linolenoyl-CoA + PPi  (cytosol)
   Genes: Acsl1

1077. (reversible) (No4)
   4.6296e-05 prot_Q9CZW4 + pmet_MA-R00401_REV → AMP + gamma-linolenoyl-CoA + PPi  (cytosol)
   Genes: Acsl3

1078. (reversible) (No5)
   4.6296e-05 prot_Q9QUJ7 + pmet_MA-R00401_REV → AMP + gamma-linolenoyl-CoA + PPi  (cytosol)
   Genes: Acsl4

1079. (reversible) (No6)
   4.6296e-05 prot_Q8JZR0 + pmet_MA-R00401_REV → AMP + gamma-linolenoyl-CoA + PPi  (cytosol)
   Genes: Acsl5

1080. (reversible) (No7)
   4.6296e-05 prot_Q91WC3 + pmet_MA-R00401_REV → AMP + gamma-linolenoyl-CoA + PPi  (cytosol)
   Genes: Acsl6

1081. (reversible) (No8)
   4.6296e-05 prot_Q5F2C3 + pmet_MA-R00401_REV → AMP + gamma-linolenoyl-CoA + PPi  (cytosol)
   Genes: Meikin

1082. (reversible) (No9)
   4.6296e-05 prot_O35488 + pmet_MA-R00401_REV → AMP + gamma-linolenoyl-CoA + PPi  (cytosol)
   Genes: Slc27a2

1083. (No2)
   4.6296e-05 prot_Q2XU92 + pmet_MA-R00401 → ATP + CoA + gamma-linolenate  (cytosol)
   Genes: Acsbg2

1084. (No3)
   4.6296e-05 prot_P41216 + pmet_MA-R00401 → ATP + CoA + gamma-linolenate  (cytosol)
   Genes: Acsl1

1085. (No4)
   4.6296e-05 prot_Q9CZW4 + pmet_MA-R00401 → ATP + CoA + gamma-linolenate  (cytosol)
   Genes: Acsl3

1086. (No5)
   4.6296e-05 prot_Q9QUJ7 + pmet_MA-R00401 → ATP + CoA + gamma-linolenate  (cytosol)
   Genes: Acsl4

1087. (No6)
   4.6296e-05 prot_Q8JZR0 + pmet_MA-R00401 → ATP + CoA + gamma-linolenate  (cytosol)
   Genes: Acsl5

1088. (No7)
   4.6296e-05 prot_Q91WC3 + pmet_MA-R00401 → ATP + CoA + gamma-linolenate  (cytosol)
   Genes: Acsl6

1089. (No8)
   4.6296e-05 prot_Q5F2C3 + pmet_MA-R00401 → ATP + CoA + gamma-linolenate  (cytosol)
   Genes: Meikin

1090. (No9)
   4.6296e-05 prot_O35488 + pmet_MA-R00401 → ATP + CoA + gamma-linolenate  (cytosol)
   Genes: Slc27a2

1091. (arm)
   AMP + dihomo-gamma-linolenoyl-CoA + PPi → pmet_MA-R00405  (cytosol)
   Genes: Acsbg1 or Acsbg2 or Acsl1 or Acsl3 or Acsl4 or Acsl5 or Acsl6 or Meikin or Slc27a2

1092. (No1)
   4.6296e-05 prot_Q99PU5 + pmet_MA-R00405 → ATP + CoA + dihomo-gamma-linolenate  (cytosol)
   Genes: Acsbg1

1093. (reversible) (arm)
   ATP + CoA + dihomo-gamma-linolenate → pmet_MA-R00405_REV  (cytosol)
   Genes: Acsbg1 or Acsbg2 or Acsl1 or Acsl3 or Acsl4 or Acsl5 or Acsl6 or Meikin or Slc27a2

1094. (reversible) (No1)
   4.6296e-05 prot_Q99PU5 + pmet_MA-R00405_REV → AMP + dihomo-gamma-linolenoyl-CoA + PPi  (cytosol)
   Genes: Acsbg1

1095. (reversible) (No2)
   4.6296e-05 prot_Q2XU92 + pmet_MA-R00405_REV → AMP + dihomo-gamma-linolenoyl-CoA + PPi  (cytosol)
   Genes: Acsbg2

1096. (reversible) (No3)
   4.6296e-05 prot_P41216 + pmet_MA-R00405_REV → AMP + dihomo-gamma-linolenoyl-CoA + PPi  (cytosol)
   Genes: Acsl1

1097. (reversible) (No4)
   4.6296e-05 prot_Q9CZW4 + pmet_MA-R00405_REV → AMP + dihomo-gamma-linolenoyl-CoA + PPi  (cytosol)
   Genes: Acsl3

1098. (reversible) (No5)
   4.6296e-05 prot_Q9QUJ7 + pmet_MA-R00405_REV → AMP + dihomo-gamma-linolenoyl-CoA + PPi  (cytosol)
   Genes: Acsl4

1099. (reversible) (No6)
   4.6296e-05 prot_Q8JZR0 + pmet_MA-R00405_REV → AMP + dihomo-gamma-linolenoyl-CoA + PPi  (cytosol)
   Genes: Acsl5

1100. (reversible) (No7)
   4.6296e-05 prot_Q91WC3 + pmet_MA-R00405_REV → AMP + dihomo-gamma-linolenoyl-CoA + PPi  (cytosol)
   Genes: Acsl6

1101. (reversible) (No8)
   4.6296e-05 prot_Q5F2C3 + pmet_MA-R00405_REV → AMP + dihomo-gamma-linolenoyl-CoA + PPi  (cytosol)
   Genes: Meikin

1102. (reversible) (No9)
   4.6296e-05 prot_O35488 + pmet_MA-R00405_REV → AMP + dihomo-gamma-linolenoyl-CoA + PPi  (cytosol)
   Genes: Slc27a2

1103. (No2)
   4.6296e-05 prot_Q2XU92 + pmet_MA-R00405 → ATP + CoA + dihomo-gamma-linolenate  (cytosol)
   Genes: Acsbg2

1104. (No3)
   4.6296e-05 prot_P41216 + pmet_MA-R00405 → ATP + CoA + dihomo-gamma-linolenate  (cytosol)
   Genes: Acsl1

1105. (No4)
   4.6296e-05 prot_Q9CZW4 + pmet_MA-R00405 → ATP + CoA + dihomo-gamma-linolenate  (cytosol)
   Genes: Acsl3

1106. (No5)
   4.6296e-05 prot_Q9QUJ7 + pmet_MA-R00405 → ATP + CoA + dihomo-gamma-linolenate  (cytosol)
   Genes: Acsl4

1107. (No6)
   4.6296e-05 prot_Q8JZR0 + pmet_MA-R00405 → ATP + CoA + dihomo-gamma-linolenate  (cytosol)
   Genes: Acsl5

1108. (No7)
   4.6296e-05 prot_Q91WC3 + pmet_MA-R00405 → ATP + CoA + dihomo-gamma-linolenate  (cytosol)
   Genes: Acsl6

1109. (No8)
   4.6296e-05 prot_Q5F2C3 + pmet_MA-R00405 → ATP + CoA + dihomo-gamma-linolenate  (cytosol)
   Genes: Meikin

1110. (No9)
   4.6296e-05 prot_O35488 + pmet_MA-R00405 → ATP + CoA + dihomo-gamma-linolenate  (cytosol)
   Genes: Slc27a2

1111. (arm)
   AMP + arachidonyl-CoA + PPi → pmet_MA-R00409  (cytosol)
   Genes: Acsbg1 or Acsbg2 or Acsl1 or Acsl3 or Acsl4 or Acsl5 or Acsl6 or Meikin or Slc27a2

1112. (No1)
   4.6296e-05 prot_Q99PU5 + pmet_MA-R00409 → arachidonate + ATP + CoA  (cytosol)
   Genes: Acsbg1

1113. (reversible) (arm)
   arachidonate + ATP + CoA → pmet_MA-R00409_REV  (cytosol)
   Genes: Acsbg1 or Acsbg2 or Acsl1 or Acsl3 or Acsl4 or Acsl5 or Acsl6 or Meikin or Slc27a2

1114. (reversible) (No1)
   4.6296e-05 prot_Q99PU5 + pmet_MA-R00409_REV → AMP + arachidonyl-CoA + PPi  (cytosol)
   Genes: Acsbg1

1115. (reversible) (No2)
   4.6296e-05 prot_Q2XU92 + pmet_MA-R00409_REV → AMP + arachidonyl-CoA + PPi  (cytosol)
   Genes: Acsbg2

1116. (reversible) (No3)
   4.6296e-05 prot_P41216 + pmet_MA-R00409_REV → AMP + arachidonyl-CoA + PPi  (cytosol)
   Genes: Acsl1

1117. (reversible) (No4)
   4.6296e-05 prot_Q9CZW4 + pmet_MA-R00409_REV → AMP + arachidonyl-CoA + PPi  (cytosol)
   Genes: Acsl3

1118. (reversible) (No5)
   4.6296e-05 prot_Q9QUJ7 + pmet_MA-R00409_REV → AMP + arachidonyl-CoA + PPi  (cytosol)
   Genes: Acsl4

1119. (reversible) (No6)
   4.6296e-05 prot_Q8JZR0 + pmet_MA-R00409_REV → AMP + arachidonyl-CoA + PPi  (cytosol)
   Genes: Acsl5

1120. (reversible) (No7)
   4.6296e-05 prot_Q91WC3 + pmet_MA-R00409_REV → AMP + arachidonyl-CoA + PPi  (cytosol)
   Genes: Acsl6

1121. (reversible) (No8)
   4.6296e-05 prot_Q5F2C3 + pmet_MA-R00409_REV → AMP + arachidonyl-CoA + PPi  (cytosol)
   Genes: Meikin

1122. (reversible) (No9)
   4.6296e-05 prot_O35488 + pmet_MA-R00409_REV → AMP + arachidonyl-CoA + PPi  (cytosol)
   Genes: Slc27a2

1123. (No2)
   4.6296e-05 prot_Q2XU92 + pmet_MA-R00409 → arachidonate + ATP + CoA  (cytosol)
   Genes: Acsbg2

1124. (No3)
   4.6296e-05 prot_P41216 + pmet_MA-R00409 → arachidonate + ATP + CoA  (cytosol)
   Genes: Acsl1

1125. (No4)
   4.6296e-05 prot_Q9CZW4 + pmet_MA-R00409 → arachidonate + ATP + CoA  (cytosol)
   Genes: Acsl3

1126. (No5)
   4.6296e-05 prot_Q9QUJ7 + pmet_MA-R00409 → arachidonate + ATP + CoA  (cytosol)
   Genes: Acsl4

1127. (No6)
   4.6296e-05 prot_Q8JZR0 + pmet_MA-R00409 → arachidonate + ATP + CoA  (cytosol)
   Genes: Acsl5

1128. (No7)
   4.6296e-05 prot_Q91WC3 + pmet_MA-R00409 → arachidonate + ATP + CoA  (cytosol)
   Genes: Acsl6

1129. (No8)
   4.6296e-05 prot_Q5F2C3 + pmet_MA-R00409 → arachidonate + ATP + CoA  (cytosol)
   Genes: Meikin

1130. (No9)
   4.6296e-05 prot_O35488 + pmet_MA-R00409 → arachidonate + ATP + CoA  (cytosol)
   Genes: Slc27a2

1131. (arm)
   (7Z,10Z,13Z,16Z)-docosatetraenoyl-CoA + AMP + PPi → pmet_MA-R00413  (cytosol)
   Genes: Acsbg1 or Acsbg2 or Acsl1 or Acsl3 or Acsl4 or Acsl5 or Acsl6 or Meikin or Slc27a2

1132. (No1)
   4.6296e-05 prot_Q99PU5 + pmet_MA-R00413 → adrenic acid + ATP + CoA  (cytosol)
   Genes: Acsbg1

1133. (reversible) (arm)
   adrenic acid + ATP + CoA → pmet_MA-R00413_REV  (cytosol)
   Genes: Acsbg1 or Acsbg2 or Acsl1 or Acsl3 or Acsl4 or Acsl5 or Acsl6 or Meikin or Slc27a2

1134. (reversible) (No1)
   4.6296e-05 prot_Q99PU5 + pmet_MA-R00413_REV → (7Z,10Z,13Z,16Z)-docosatetraenoyl-CoA + AMP + PPi  (cytosol)
   Genes: Acsbg1

1135. (reversible) (No2)
   4.6296e-05 prot_Q2XU92 + pmet_MA-R00413_REV → (7Z,10Z,13Z,16Z)-docosatetraenoyl-CoA + AMP + PPi  (cytosol)
   Genes: Acsbg2

1136. (reversible) (No3)
   4.6296e-05 prot_P41216 + pmet_MA-R00413_REV → (7Z,10Z,13Z,16Z)-docosatetraenoyl-CoA + AMP + PPi  (cytosol)
   Genes: Acsl1

1137. (reversible) (No4)
   4.6296e-05 prot_Q9CZW4 + pmet_MA-R00413_REV → (7Z,10Z,13Z,16Z)-docosatetraenoyl-CoA + AMP + PPi  (cytosol)
   Genes: Acsl3

1138. (reversible) (No5)
   4.6296e-05 prot_Q9QUJ7 + pmet_MA-R00413_REV → (7Z,10Z,13Z,16Z)-docosatetraenoyl-CoA + AMP + PPi  (cytosol)
   Genes: Acsl4

1139. (reversible) (No6)
   4.6296e-05 prot_Q8JZR0 + pmet_MA-R00413_REV → (7Z,10Z,13Z,16Z)-docosatetraenoyl-CoA + AMP + PPi  (cytosol)
   Genes: Acsl5

1140. (reversible) (No7)
   4.6296e-05 prot_Q91WC3 + pmet_MA-R00413_REV → (7Z,10Z,13Z,16Z)-docosatetraenoyl-CoA + AMP + PPi  (cytosol)
   Genes: Acsl6

1141. (reversible) (No8)
   4.6296e-05 prot_Q5F2C3 + pmet_MA-R00413_REV → (7Z,10Z,13Z,16Z)-docosatetraenoyl-CoA + AMP + PPi  (cytosol)
   Genes: Meikin

1142. (reversible) (No9)
   4.6296e-05 prot_O35488 + pmet_MA-R00413_REV → (7Z,10Z,13Z,16Z)-docosatetraenoyl-CoA + AMP + PPi  (cytosol)
   Genes: Slc27a2

1143. (No2)
   4.6296e-05 prot_Q2XU92 + pmet_MA-R00413 → adrenic acid + ATP + CoA  (cytosol)
   Genes: Acsbg2

1144. (No3)
   4.6296e-05 prot_P41216 + pmet_MA-R00413 → adrenic acid + ATP + CoA  (cytosol)
   Genes: Acsl1

1145. (No4)
   4.6296e-05 prot_Q9CZW4 + pmet_MA-R00413 → adrenic acid + ATP + CoA  (cytosol)
   Genes: Acsl3

1146. (No5)
   4.6296e-05 prot_Q9QUJ7 + pmet_MA-R00413 → adrenic acid + ATP + CoA  (cytosol)
   Genes: Acsl4

1147. (No6)
   4.6296e-05 prot_Q8JZR0 + pmet_MA-R00413 → adrenic acid + ATP + CoA  (cytosol)
   Genes: Acsl5

1148. (No7)
   4.6296e-05 prot_Q91WC3 + pmet_MA-R00413 → adrenic acid + ATP + CoA  (cytosol)
   Genes: Acsl6

1149. (No8)
   4.6296e-05 prot_Q5F2C3 + pmet_MA-R00413 → adrenic acid + ATP + CoA  (cytosol)
   Genes: Meikin

1150. (No9)
   4.6296e-05 prot_O35488 + pmet_MA-R00413 → adrenic acid + ATP + CoA  (cytosol)
   Genes: Slc27a2

1151. (arm)
   (9Z,12Z,15Z,18Z)-TTA + ATP + CoA → pmet_MA-R00417  (cytosol)
   Genes: Acsbg1 or Acsbg2 or Acsl1 or Acsl3 or Acsl4 or Acsl5 or Acsl6 or Meikin or Slc27a2

1152. (No1)
   4.6296e-05 prot_Q99PU5 + pmet_MA-R00417 → (9Z,12Z,15Z,18Z)-tetracosatetraenoyl-CoA + AMP + PPi  (cytosol)
   Genes: Acsbg1

1153. (reversible) (arm)
   (9Z,12Z,15Z,18Z)-tetracosatetraenoyl-CoA + AMP + PPi → pmet_MA-R00417_REV  (cytosol)
   Genes: Acsbg1 or Acsbg2 or Acsl1 or Acsl3 or Acsl4 or Acsl5 or Acsl6 or Meikin or Slc27a2

1154. (reversible) (No1)
   4.6296e-05 prot_Q99PU5 + pmet_MA-R00417_REV → (9Z,12Z,15Z,18Z)-TTA + ATP + CoA  (cytosol)
   Genes: Acsbg1

1155. (reversible) (No2)
   4.6296e-05 prot_Q2XU92 + pmet_MA-R00417_REV → (9Z,12Z,15Z,18Z)-TTA + ATP + CoA  (cytosol)
   Genes: Acsbg2

1156. (reversible) (No3)
   4.6296e-05 prot_P41216 + pmet_MA-R00417_REV → (9Z,12Z,15Z,18Z)-TTA + ATP + CoA  (cytosol)
   Genes: Acsl1

1157. (reversible) (No4)
   4.6296e-05 prot_Q9CZW4 + pmet_MA-R00417_REV → (9Z,12Z,15Z,18Z)-TTA + ATP + CoA  (cytosol)
   Genes: Acsl3

1158. (reversible) (No5)
   4.6296e-05 prot_Q9QUJ7 + pmet_MA-R00417_REV → (9Z,12Z,15Z,18Z)-TTA + ATP + CoA  (cytosol)
   Genes: Acsl4

1159. (reversible) (No6)
   4.6296e-05 prot_Q8JZR0 + pmet_MA-R00417_REV → (9Z,12Z,15Z,18Z)-TTA + ATP + CoA  (cytosol)
   Genes: Acsl5

1160. (reversible) (No7)
   4.6296e-05 prot_Q91WC3 + pmet_MA-R00417_REV → (9Z,12Z,15Z,18Z)-TTA + ATP + CoA  (cytosol)
   Genes: Acsl6

1161. (reversible) (No8)
   4.6296e-05 prot_Q5F2C3 + pmet_MA-R00417_REV → (9Z,12Z,15Z,18Z)-TTA + ATP + CoA  (cytosol)
   Genes: Meikin

1162. (reversible) (No9)
   4.6296e-05 prot_O35488 + pmet_MA-R00417_REV → (9Z,12Z,15Z,18Z)-TTA + ATP + CoA  (cytosol)
   Genes: Slc27a2

1163. (No2)
   4.6296e-05 prot_Q2XU92 + pmet_MA-R00417 → (9Z,12Z,15Z,18Z)-tetracosatetraenoyl-CoA + AMP + PPi  (cytosol)
   Genes: Acsbg2

1164. (No3)
   4.6296e-05 prot_P41216 + pmet_MA-R00417 → (9Z,12Z,15Z,18Z)-tetracosatetraenoyl-CoA + AMP + PPi  (cytosol)
   Genes: Acsl1

1165. (No4)
   4.6296e-05 prot_Q9CZW4 + pmet_MA-R00417 → (9Z,12Z,15Z,18Z)-tetracosatetraenoyl-CoA + AMP + PPi  (cytosol)
   Genes: Acsl3

1166. (No5)
   4.6296e-05 prot_Q9QUJ7 + pmet_MA-R00417 → (9Z,12Z,15Z,18Z)-tetracosatetraenoyl-CoA + AMP + PPi  (cytosol)
   Genes: Acsl4

1167. (No6)
   4.6296e-05 prot_Q8JZR0 + pmet_MA-R00417 → (9Z,12Z,15Z,18Z)-tetracosatetraenoyl-CoA + AMP + PPi  (cytosol)
   Genes: Acsl5

1168. (No7)
   4.6296e-05 prot_Q91WC3 + pmet_MA-R00417 → (9Z,12Z,15Z,18Z)-tetracosatetraenoyl-CoA + AMP + PPi  (cytosol)
   Genes: Acsl6

1169. (No8)
   4.6296e-05 prot_Q5F2C3 + pmet_MA-R00417 → (9Z,12Z,15Z,18Z)-tetracosatetraenoyl-CoA + AMP + PPi  (cytosol)
   Genes: Meikin

1170. (No9)
   4.6296e-05 prot_O35488 + pmet_MA-R00417 → (9Z,12Z,15Z,18Z)-tetracosatetraenoyl-CoA + AMP + PPi  (cytosol)
   Genes: Slc27a2

1171. (arm)
   (6Z,9Z,12Z,15Z,18Z)-TPA + ATP + CoA → pmet_MA-R00421  (cytosol)
   Genes: Acsbg1 or Acsbg2 or Acsl1 or Acsl3 or Acsl4 or Acsl5 or Acsl6 or Meikin or Slc27a2

1172. (No1)
   4.6296e-05 prot_Q99PU5 + pmet_MA-R00421 → (6Z,9Z,12Z,15Z,18Z)-tetracosapentaenoyl-CoA + AMP + PPi  (cytosol)
   Genes: Acsbg1

1173. (reversible) (arm)
   (6Z,9Z,12Z,15Z,18Z)-tetracosapentaenoyl-CoA + AMP + PPi → pmet_MA-R00421_REV  (cytosol)
   Genes: Acsbg1 or Acsbg2 or Acsl1 or Acsl3 or Acsl4 or Acsl5 or Acsl6 or Meikin or Slc27a2

1174. (reversible) (No1)
   4.6296e-05 prot_Q99PU5 + pmet_MA-R00421_REV → (6Z,9Z,12Z,15Z,18Z)-TPA + ATP + CoA  (cytosol)
   Genes: Acsbg1

1175. (reversible) (No2)
   4.6296e-05 prot_Q2XU92 + pmet_MA-R00421_REV → (6Z,9Z,12Z,15Z,18Z)-TPA + ATP + CoA  (cytosol)
   Genes: Acsbg2

1176. (reversible) (No3)
   4.6296e-05 prot_P41216 + pmet_MA-R00421_REV → (6Z,9Z,12Z,15Z,18Z)-TPA + ATP + CoA  (cytosol)
   Genes: Acsl1

1177. (reversible) (No4)
   4.6296e-05 prot_Q9CZW4 + pmet_MA-R00421_REV → (6Z,9Z,12Z,15Z,18Z)-TPA + ATP + CoA  (cytosol)
   Genes: Acsl3

1178. (reversible) (No5)
   4.6296e-05 prot_Q9QUJ7 + pmet_MA-R00421_REV → (6Z,9Z,12Z,15Z,18Z)-TPA + ATP + CoA  (cytosol)
   Genes: Acsl4

1179. (reversible) (No6)
   4.6296e-05 prot_Q8JZR0 + pmet_MA-R00421_REV → (6Z,9Z,12Z,15Z,18Z)-TPA + ATP + CoA  (cytosol)
   Genes: Acsl5

1180. (reversible) (No7)
   4.6296e-05 prot_Q91WC3 + pmet_MA-R00421_REV → (6Z,9Z,12Z,15Z,18Z)-TPA + ATP + CoA  (cytosol)
   Genes: Acsl6

1181. (reversible) (No8)
   4.6296e-05 prot_Q5F2C3 + pmet_MA-R00421_REV → (6Z,9Z,12Z,15Z,18Z)-TPA + ATP + CoA  (cytosol)
   Genes: Meikin

1182. (reversible) (No9)
   4.6296e-05 prot_O35488 + pmet_MA-R00421_REV → (6Z,9Z,12Z,15Z,18Z)-TPA + ATP + CoA  (cytosol)
   Genes: Slc27a2

1183. (No2)
   4.6296e-05 prot_Q2XU92 + pmet_MA-R00421 → (6Z,9Z,12Z,15Z,18Z)-tetracosapentaenoyl-CoA + AMP + PPi  (cytosol)
   Genes: Acsbg2

1184. (No3)
   4.6296e-05 prot_P41216 + pmet_MA-R00421 → (6Z,9Z,12Z,15Z,18Z)-tetracosapentaenoyl-CoA + AMP + PPi  (cytosol)
   Genes: Acsl1

1185. (No4)
   4.6296e-05 prot_Q9CZW4 + pmet_MA-R00421 → (6Z,9Z,12Z,15Z,18Z)-tetracosapentaenoyl-CoA + AMP + PPi  (cytosol)
   Genes: Acsl3

1186. (No5)
   4.6296e-05 prot_Q9QUJ7 + pmet_MA-R00421 → (6Z,9Z,12Z,15Z,18Z)-tetracosapentaenoyl-CoA + AMP + PPi  (cytosol)
   Genes: Acsl4

1187. (No6)
   4.6296e-05 prot_Q8JZR0 + pmet_MA-R00421 → (6Z,9Z,12Z,15Z,18Z)-tetracosapentaenoyl-CoA + AMP + PPi  (cytosol)
   Genes: Acsl5

1188. (No7)
   4.6296e-05 prot_Q91WC3 + pmet_MA-R00421 → (6Z,9Z,12Z,15Z,18Z)-tetracosapentaenoyl-CoA + AMP + PPi  (cytosol)
   Genes: Acsl6

1189. (No8)
   4.6296e-05 prot_Q5F2C3 + pmet_MA-R00421 → (6Z,9Z,12Z,15Z,18Z)-tetracosapentaenoyl-CoA + AMP + PPi  (cytosol)
   Genes: Meikin

1190. (No9)
   4.6296e-05 prot_O35488 + pmet_MA-R00421 → (6Z,9Z,12Z,15Z,18Z)-tetracosapentaenoyl-CoA + AMP + PPi  (cytosol)
   Genes: Slc27a2

1191. (arm)
   (4Z,7Z,10Z,13Z,16Z)-DPA + ATP + CoA → pmet_MA-R00425  (cytosol)
   Genes: Acsbg1 or Acsbg2 or Acsl1 or Acsl3 or Acsl4 or Acsl5 or Acsl6 or Meikin or Slc27a2

1192. (No1)
   4.6296e-05 prot_Q99PU5 + pmet_MA-R00425 → (4Z,7Z,10Z,13Z,16Z)-docosapentaenoyl-CoA + AMP + PPi  (cytosol)
   Genes: Acsbg1

1193. (reversible) (arm)
   (4Z,7Z,10Z,13Z,16Z)-docosapentaenoyl-CoA + AMP + PPi → pmet_MA-R00425_REV  (cytosol)
   Genes: Acsbg1 or Acsbg2 or Acsl1 or Acsl3 or Acsl4 or Acsl5 or Acsl6 or Meikin or Slc27a2

1194. (reversible) (No1)
   4.6296e-05 prot_Q99PU5 + pmet_MA-R00425_REV → (4Z,7Z,10Z,13Z,16Z)-DPA + ATP + CoA  (cytosol)
   Genes: Acsbg1

1195. (reversible) (No2)
   4.6296e-05 prot_Q2XU92 + pmet_MA-R00425_REV → (4Z,7Z,10Z,13Z,16Z)-DPA + ATP + CoA  (cytosol)
   Genes: Acsbg2

1196. (reversible) (No3)
   4.6296e-05 prot_P41216 + pmet_MA-R00425_REV → (4Z,7Z,10Z,13Z,16Z)-DPA + ATP + CoA  (cytosol)
   Genes: Acsl1

1197. (reversible) (No4)
   4.6296e-05 prot_Q9CZW4 + pmet_MA-R00425_REV → (4Z,7Z,10Z,13Z,16Z)-DPA + ATP + CoA  (cytosol)
   Genes: Acsl3

1198. (reversible) (No5)
   4.6296e-05 prot_Q9QUJ7 + pmet_MA-R00425_REV → (4Z,7Z,10Z,13Z,16Z)-DPA + ATP + CoA  (cytosol)
   Genes: Acsl4

1199. (reversible) (No6)
   4.6296e-05 prot_Q8JZR0 + pmet_MA-R00425_REV → (4Z,7Z,10Z,13Z,16Z)-DPA + ATP + CoA  (cytosol)
   Genes: Acsl5

1200. (reversible) (No7)
   4.6296e-05 prot_Q91WC3 + pmet_MA-R00425_REV → (4Z,7Z,10Z,13Z,16Z)-DPA + ATP + CoA  (cytosol)
   Genes: Acsl6

1201. (reversible) (No8)
   4.6296e-05 prot_Q5F2C3 + pmet_MA-R00425_REV → (4Z,7Z,10Z,13Z,16Z)-DPA + ATP + CoA  (cytosol)
   Genes: Meikin

1202. (reversible) (No9)
   4.6296e-05 prot_O35488 + pmet_MA-R00425_REV → (4Z,7Z,10Z,13Z,16Z)-DPA + ATP + CoA  (cytosol)
   Genes: Slc27a2

1203. (No2)
   4.6296e-05 prot_Q2XU92 + pmet_MA-R00425 → (4Z,7Z,10Z,13Z,16Z)-docosapentaenoyl-CoA + AMP + PPi  (cytosol)
   Genes: Acsbg2

1204. (No3)
   4.6296e-05 prot_P41216 + pmet_MA-R00425 → (4Z,7Z,10Z,13Z,16Z)-docosapentaenoyl-CoA + AMP + PPi  (cytosol)
   Genes: Acsl1

1205. (No4)
   4.6296e-05 prot_Q9CZW4 + pmet_MA-R00425 → (4Z,7Z,10Z,13Z,16Z)-docosapentaenoyl-CoA + AMP + PPi  (cytosol)
   Genes: Acsl3

1206. (No5)
   4.6296e-05 prot_Q9QUJ7 + pmet_MA-R00425 → (4Z,7Z,10Z,13Z,16Z)-docosapentaenoyl-CoA + AMP + PPi  (cytosol)
   Genes: Acsl4

1207. (No6)
   4.6296e-05 prot_Q8JZR0 + pmet_MA-R00425 → (4Z,7Z,10Z,13Z,16Z)-docosapentaenoyl-CoA + AMP + PPi  (cytosol)
   Genes: Acsl5

1208. (No7)
   4.6296e-05 prot_Q91WC3 + pmet_MA-R00425 → (4Z,7Z,10Z,13Z,16Z)-docosapentaenoyl-CoA + AMP + PPi  (cytosol)
   Genes: Acsl6

1209. (No8)
   4.6296e-05 prot_Q5F2C3 + pmet_MA-R00425 → (4Z,7Z,10Z,13Z,16Z)-docosapentaenoyl-CoA + AMP + PPi  (cytosol)
   Genes: Meikin

1210. (No9)
   4.6296e-05 prot_O35488 + pmet_MA-R00425 → (4Z,7Z,10Z,13Z,16Z)-docosapentaenoyl-CoA + AMP + PPi  (cytosol)
   Genes: Slc27a2

1211. (arm)
   (11Z,14Z)-eicosadienoic acid + ATP + CoA → pmet_MA-R00429  (cytosol)
   Genes: Acsbg1 or Acsbg2 or Acsl1 or Acsl3 or Acsl4 or Acsl5 or Acsl6 or Meikin or Slc27a2

1212. (No1)
   4.6296e-05 prot_Q99PU5 + pmet_MA-R00429 → (11Z,14Z)-eicosadienoyl-CoA + AMP + PPi  (cytosol)
   Genes: Acsbg1

1213. (reversible) (arm)
   (11Z,14Z)-eicosadienoyl-CoA + AMP + PPi → pmet_MA-R00429_REV  (cytosol)
   Genes: Acsbg1 or Acsbg2 or Acsl1 or Acsl3 or Acsl4 or Acsl5 or Acsl6 or Meikin or Slc27a2

1214. (reversible) (No1)
   4.6296e-05 prot_Q99PU5 + pmet_MA-R00429_REV → (11Z,14Z)-eicosadienoic acid + ATP + CoA  (cytosol)
   Genes: Acsbg1

1215. (reversible) (No2)
   4.6296e-05 prot_Q2XU92 + pmet_MA-R00429_REV → (11Z,14Z)-eicosadienoic acid + ATP + CoA  (cytosol)
   Genes: Acsbg2

1216. (reversible) (No3)
   4.6296e-05 prot_P41216 + pmet_MA-R00429_REV → (11Z,14Z)-eicosadienoic acid + ATP + CoA  (cytosol)
   Genes: Acsl1

1217. (reversible) (No4)
   4.6296e-05 prot_Q9CZW4 + pmet_MA-R00429_REV → (11Z,14Z)-eicosadienoic acid + ATP + CoA  (cytosol)
   Genes: Acsl3

1218. (reversible) (No5)
   4.6296e-05 prot_Q9QUJ7 + pmet_MA-R00429_REV → (11Z,14Z)-eicosadienoic acid + ATP + CoA  (cytosol)
   Genes: Acsl4

1219. (reversible) (No6)
   4.6296e-05 prot_Q8JZR0 + pmet_MA-R00429_REV → (11Z,14Z)-eicosadienoic acid + ATP + CoA  (cytosol)
   Genes: Acsl5

1220. (reversible) (No7)
   4.6296e-05 prot_Q91WC3 + pmet_MA-R00429_REV → (11Z,14Z)-eicosadienoic acid + ATP + CoA  (cytosol)
   Genes: Acsl6

1221. (reversible) (No8)
   4.6296e-05 prot_Q5F2C3 + pmet_MA-R00429_REV → (11Z,14Z)-eicosadienoic acid + ATP + CoA  (cytosol)
   Genes: Meikin

1222. (reversible) (No9)
   4.6296e-05 prot_O35488 + pmet_MA-R00429_REV → (11Z,14Z)-eicosadienoic acid + ATP + CoA  (cytosol)
   Genes: Slc27a2

1223. (No2)
   4.6296e-05 prot_Q2XU92 + pmet_MA-R00429 → (11Z,14Z)-eicosadienoyl-CoA + AMP + PPi  (cytosol)
   Genes: Acsbg2

1224. (No3)
   4.6296e-05 prot_P41216 + pmet_MA-R00429 → (11Z,14Z)-eicosadienoyl-CoA + AMP + PPi  (cytosol)
   Genes: Acsl1

1225. (No4)
   4.6296e-05 prot_Q9CZW4 + pmet_MA-R00429 → (11Z,14Z)-eicosadienoyl-CoA + AMP + PPi  (cytosol)
   Genes: Acsl3

1226. (No5)
   4.6296e-05 prot_Q9QUJ7 + pmet_MA-R00429 → (11Z,14Z)-eicosadienoyl-CoA + AMP + PPi  (cytosol)
   Genes: Acsl4

1227. (No6)
   4.6296e-05 prot_Q8JZR0 + pmet_MA-R00429 → (11Z,14Z)-eicosadienoyl-CoA + AMP + PPi  (cytosol)
   Genes: Acsl5

1228. (No7)
   4.6296e-05 prot_Q91WC3 + pmet_MA-R00429 → (11Z,14Z)-eicosadienoyl-CoA + AMP + PPi  (cytosol)
   Genes: Acsl6

1229. (No8)
   4.6296e-05 prot_Q5F2C3 + pmet_MA-R00429 → (11Z,14Z)-eicosadienoyl-CoA + AMP + PPi  (cytosol)
   Genes: Meikin

1230. (No9)
   4.6296e-05 prot_O35488 + pmet_MA-R00429 → (11Z,14Z)-eicosadienoyl-CoA + AMP + PPi  (cytosol)
   Genes: Slc27a2

1231. (arm)
   (13Z,16Z)-docosadienoic acid + ATP + CoA → pmet_MA-R00433  (cytosol)
   Genes: Acsbg1 or Acsbg2 or Acsl1 or Acsl3 or Acsl4 or Acsl5 or Acsl6 or Meikin or Slc27a2

1232. (No1)
   4.6296e-05 prot_Q99PU5 + pmet_MA-R00433 → (13Z,16Z)-docosadienoyl-CoA + AMP + PPi  (cytosol)
   Genes: Acsbg1

1233. (reversible) (arm)
   (13Z,16Z)-docosadienoyl-CoA + AMP + PPi → pmet_MA-R00433_REV  (cytosol)
   Genes: Acsbg1 or Acsbg2 or Acsl1 or Acsl3 or Acsl4 or Acsl5 or Acsl6 or Meikin or Slc27a2

1234. (reversible) (No1)
   4.6296e-05 prot_Q99PU5 + pmet_MA-R00433_REV → (13Z,16Z)-docosadienoic acid + ATP + CoA  (cytosol)
   Genes: Acsbg1

1235. (reversible) (No2)
   4.6296e-05 prot_Q2XU92 + pmet_MA-R00433_REV → (13Z,16Z)-docosadienoic acid + ATP + CoA  (cytosol)
   Genes: Acsbg2

1236. (reversible) (No3)
   4.6296e-05 prot_P41216 + pmet_MA-R00433_REV → (13Z,16Z)-docosadienoic acid + ATP + CoA  (cytosol)
   Genes: Acsl1

1237. (reversible) (No4)
   4.6296e-05 prot_Q9CZW4 + pmet_MA-R00433_REV → (13Z,16Z)-docosadienoic acid + ATP + CoA  (cytosol)
   Genes: Acsl3

1238. (reversible) (No5)
   4.6296e-05 prot_Q9QUJ7 + pmet_MA-R00433_REV → (13Z,16Z)-docosadienoic acid + ATP + CoA  (cytosol)
   Genes: Acsl4

1239. (reversible) (No6)
   4.6296e-05 prot_Q8JZR0 + pmet_MA-R00433_REV → (13Z,16Z)-docosadienoic acid + ATP + CoA  (cytosol)
   Genes: Acsl5

1240. (reversible) (No7)
   4.6296e-05 prot_Q91WC3 + pmet_MA-R00433_REV → (13Z,16Z)-docosadienoic acid + ATP + CoA  (cytosol)
   Genes: Acsl6

1241. (reversible) (No8)
   4.6296e-05 prot_Q5F2C3 + pmet_MA-R00433_REV → (13Z,16Z)-docosadienoic acid + ATP + CoA  (cytosol)
   Genes: Meikin

1242. (reversible) (No9)
   4.6296e-05 prot_O35488 + pmet_MA-R00433_REV → (13Z,16Z)-docosadienoic acid + ATP + CoA  (cytosol)
   Genes: Slc27a2

1243. (No2)
   4.6296e-05 prot_Q2XU92 + pmet_MA-R00433 → (13Z,16Z)-docosadienoyl-CoA + AMP + PPi  (cytosol)
   Genes: Acsbg2

1244. (No3)
   4.6296e-05 prot_P41216 + pmet_MA-R00433 → (13Z,16Z)-docosadienoyl-CoA + AMP + PPi  (cytosol)
   Genes: Acsl1

1245. (No4)
   4.6296e-05 prot_Q9CZW4 + pmet_MA-R00433 → (13Z,16Z)-docosadienoyl-CoA + AMP + PPi  (cytosol)
   Genes: Acsl3

1246. (No5)
   4.6296e-05 prot_Q9QUJ7 + pmet_MA-R00433 → (13Z,16Z)-docosadienoyl-CoA + AMP + PPi  (cytosol)
   Genes: Acsl4

1247. (No6)
   4.6296e-05 prot_Q8JZR0 + pmet_MA-R00433 → (13Z,16Z)-docosadienoyl-CoA + AMP + PPi  (cytosol)
   Genes: Acsl5

1248. (No7)
   4.6296e-05 prot_Q91WC3 + pmet_MA-R00433 → (13Z,16Z)-docosadienoyl-CoA + AMP + PPi  (cytosol)
   Genes: Acsl6

1249. (No8)
   4.6296e-05 prot_Q5F2C3 + pmet_MA-R00433 → (13Z,16Z)-docosadienoyl-CoA + AMP + PPi  (cytosol)
   Genes: Meikin

1250. (No9)
   4.6296e-05 prot_O35488 + pmet_MA-R00433 → (13Z,16Z)-docosadienoyl-CoA + AMP + PPi  (cytosol)
   Genes: Slc27a2

1251. (arm)
   10,13,16-docosatrienoyl-CoA + AMP + PPi → pmet_MA-R00437  (cytosol)
   Genes: Acsbg1 or Acsbg2 or Acsl1 or Acsl3 or Acsl4 or Acsl5 or Acsl6 or Meikin or Slc27a2

1252. (No1)
   4.6296e-05 prot_Q99PU5 + pmet_MA-R00437 → 10,13,16-docosatriynoic acid + ATP + CoA  (cytosol)
   Genes: Acsbg1

1253. (reversible) (arm)
   10,13,16-docosatriynoic acid + ATP + CoA → pmet_MA-R00437_REV  (cytosol)
   Genes: Acsbg1 or Acsbg2 or Acsl1 or Acsl3 or Acsl4 or Acsl5 or Acsl6 or Meikin or Slc27a2

1254. (reversible) (No1)
   4.6296e-05 prot_Q99PU5 + pmet_MA-R00437_REV → 10,13,16-docosatrienoyl-CoA + AMP + PPi  (cytosol)
   Genes: Acsbg1

1255. (reversible) (No2)
   4.6296e-05 prot_Q2XU92 + pmet_MA-R00437_REV → 10,13,16-docosatrienoyl-CoA + AMP + PPi  (cytosol)
   Genes: Acsbg2

1256. (reversible) (No3)
   4.6296e-05 prot_P41216 + pmet_MA-R00437_REV → 10,13,16-docosatrienoyl-CoA + AMP + PPi  (cytosol)
   Genes: Acsl1

1257. (reversible) (No4)
   4.6296e-05 prot_Q9CZW4 + pmet_MA-R00437_REV → 10,13,16-docosatrienoyl-CoA + AMP + PPi  (cytosol)
   Genes: Acsl3

1258. (reversible) (No5)
   4.6296e-05 prot_Q9QUJ7 + pmet_MA-R00437_REV → 10,13,16-docosatrienoyl-CoA + AMP + PPi  (cytosol)
   Genes: Acsl4

1259. (reversible) (No6)
   4.6296e-05 prot_Q8JZR0 + pmet_MA-R00437_REV → 10,13,16-docosatrienoyl-CoA + AMP + PPi  (cytosol)
   Genes: Acsl5

1260. (reversible) (No7)
   4.6296e-05 prot_Q91WC3 + pmet_MA-R00437_REV → 10,13,16-docosatrienoyl-CoA + AMP + PPi  (cytosol)
   Genes: Acsl6

1261. (reversible) (No8)
   4.6296e-05 prot_Q5F2C3 + pmet_MA-R00437_REV → 10,13,16-docosatrienoyl-CoA + AMP + PPi  (cytosol)
   Genes: Meikin

1262. (reversible) (No9)
   4.6296e-05 prot_O35488 + pmet_MA-R00437_REV → 10,13,16-docosatrienoyl-CoA + AMP + PPi  (cytosol)
   Genes: Slc27a2

1263. (No2)
   4.6296e-05 prot_Q2XU92 + pmet_MA-R00437 → 10,13,16-docosatriynoic acid + ATP + CoA  (cytosol)
   Genes: Acsbg2

1264. (No3)
   4.6296e-05 prot_P41216 + pmet_MA-R00437 → 10,13,16-docosatriynoic acid + ATP + CoA  (cytosol)
   Genes: Acsl1

1265. (No4)
   4.6296e-05 prot_Q9CZW4 + pmet_MA-R00437 → 10,13,16-docosatriynoic acid + ATP + CoA  (cytosol)
   Genes: Acsl3

1266. (No5)
   4.6296e-05 prot_Q9QUJ7 + pmet_MA-R00437 → 10,13,16-docosatriynoic acid + ATP + CoA  (cytosol)
   Genes: Acsl4

1267. (No6)
   4.6296e-05 prot_Q8JZR0 + pmet_MA-R00437 → 10,13,16-docosatriynoic acid + ATP + CoA  (cytosol)
   Genes: Acsl5

1268. (No7)
   4.6296e-05 prot_Q91WC3 + pmet_MA-R00437 → 10,13,16-docosatriynoic acid + ATP + CoA  (cytosol)
   Genes: Acsl6

1269. (No8)
   4.6296e-05 prot_Q5F2C3 + pmet_MA-R00437 → 10,13,16-docosatriynoic acid + ATP + CoA  (cytosol)
   Genes: Meikin

1270. (No9)
   4.6296e-05 prot_O35488 + pmet_MA-R00437 → 10,13,16-docosatriynoic acid + ATP + CoA  (cytosol)
   Genes: Slc27a2